De Novo Triacylglycerol Biosynthesis TG(15:0/16:1(9Z)/18:4(6Z,9Z,12Z,15Z)) (SMP0064804, PW065814)

Organism: Mus musculus
Category: Metabolic

Summary
A triglyceride (TG, triacylglycerol, TAG, or triacylglyceride) is an ester derived from glycerol and three fatty acids. Triglycerides are the main constituents of body fat in humans and other animals, as well as vegetable fat. They are also present in the blood to enable the bidirectional transference of adipose fat and blood glucose from the liver, and are a major component of human skin oils (Wikipedia). De novo biosynthesis of triglycerides is also known as the phosphatidic acid pathway, and it is mainly associated with the liver and adipose tissue. All membrane-localized enzymes are coloured dark green in the image. First, dihydroxyacetone phosphate (or glycerone phosphate) from glycolysis is used by the cytosolic enzyme glycerol-3-phosphate dehydrogenase [NAD(+)] to synthesize sn-glycerol 3-phosphate. Second, the mitochondrial outer membrane enzyme glycerol-3-phosphate acyltransferase esterifies an acyl-group to the sn-1 position of sn-glycerol 3-phosphate to form 1-acyl-sn-glycerol 3-phosphate (lysophosphatidic acid or LPA). The next three steps are localized to the endoplasmic reticulum membrane. The enzyme 1-acyl-sn-glycerol-3-phosphate acyltransferase converts LPA into phosphatidic acid (1,2-diacyl-sn-glycerol 3-phosphate) by esterifying an acyl-group to the sn-2 position of the glycerol backbone. Next, magnesium-dependent phosphatidate phosphatase catalyzes the conversion of phosphatidic acid into diacylglycerol. Last, the enzyme diacylglycerol O-acyltransferase synthesizes triacylglycerol from diacylglycerol and a fatty acyl-CoA.

Steps
1. NADH + Dihydroxyacetone phosphate + Hydrogen Ion => NAD + Glycerol 3-phosphate; catalysed by Glycerol-3-phosphate dehydrogenase [NAD(+)], cytoplasmic (Gpd1)
2. Pentadecanoyl-CoA + Glycerol 3-phosphate => Coenzyme A + LPA(15:0/0:0); catalysed by Glycerol-3-phosphate acyltransferase 1, mitochondrial (Gpam)
3. Transport: LPA(15:0/0:0) [Mitochondrial Outer Membrane] => LPA(15:0/0:0) [Endoplasmic Reticulum Membrane]
4. LPA(15:0/0:0) + Palmitoleyl-CoA => Coenzyme A + PA(15:0/16:1(9Z)); catalysed by 1-acyl-sn-glycerol-3-phosphate acyltransferase beta (Agpat2)
5. Water + PA(15:0/16:1(9Z)) => DG(15:0/16:1(9Z)/0:0) + Phosphate; catalysed by Phosphatidate phosphatase LPIN1 (Lpin1)
6. DG(15:0/16:1(9Z)/0:0) + Stearidonoyl-CoA => Coenzyme A + TG(15:0/16:1(9Z)/18:4(6Z,9Z,12Z,15Z)); catalysed by Diacylglycerol O-acyltransferase 1 (Dgat1)

Linked pathways
Glycolysis via Dihydroxyacetone phosphate

Proteins
Diacylglycerol O-acyltransferase 1 (Dgat1, Q9Z2A7); Glycerol-3-phosphate acyltransferase 1, mitochondrial (Gpam, Q61586); Phosphatidate phosphatase LPIN1 (Lpin1, Q91ZP3); 1-acyl-sn-glycerol-3-phosphate acyltransferase beta (Agpat2, Q8K3K7); Glycerol-3-phosphate dehydrogenase [NAD(+)], cytoplasmic (Gpd1, P13707)

Metabolites
Coenzyme A; DG(15:0/16:1(9Z)/0:0); Dihydroxyacetone phosphate; Glycerol 3-phosphate; Hydrogen Ion; LPA(15:0/0:0); NAD; NADH; PA(15:0/16:1(9Z)); Palmitoleyl-CoA; Pentadecanoyl-CoA; Phosphate; Stearidonoyl-CoA; TG(15:0/16:1(9Z)/18:4(6Z,9Z,12Z,15Z)); Water